Glycerolipid metabolism in Rhizobium leguminosarum bv trifolii WSM1689
Subsystem of EMBL GEMs Rhizobium leguminosarum bv trifolii WSM1689, a genome-scale metabolic model of Rhizobium leguminosarum bv trifolii WSM1689. It holds 3 reactions and 6 genes.
The model file names no subsystems; reactions are grouped by the subsystem or pathway that their identifiers have in BiGG, VMH, KEGG or MetaCyc, so a group may be only a fragment of its pathway.

reaction | equation | compartment | EC | gene rule | PMID
ALCD19y: Alcohol dehydrogenase  glycerol  NADP | D-Glyceraldehyde + H+ + NADPH → Glycerol + NADP+ | cytosol | 1.1.1.72 | WP_025395096.1 or WP_025397237.1 | -
DHAK: Dihydroxyacetone kinase | ATP + Dihydroxyacetone → ADP + Dihydroxyacetone phosphate + H+ | cytosol | 2.7.1.29 | WP_025394983.1 or WP_025396099.1 | -
GLYALDDr: D-Glyceraldehyde dehydrogenase | D-Glyceraldehyde + H2O + NAD+ → (R)-Glycerate + 2 H+ + NADH | cytosol | 1.2.1.3 | WP_017968031.1 or WP_025394844.1 | -

Genes: WP_025395096.1, WP_025397237.1, WP_025394983.1, WP_025396099.1, WP_017968031.1, WP_025394844.1